De Novo Triacylglycerol Biosynthesis TG(20:2(11Z,14Z)/16:0/22:6(4Z,7Z,10Z,13Z,16Z,19Z)) (PW142706)

Organism: Mus musculus
Category: Metabolic
Propagated by homology from PW035457

Summary:
A triglyceride (TG, triacylglycerol, TAG, or triacylglyceride) is an ester derived from glycerol and three fatty acids. Triglycerides are the main constituents of body fat in humans and other animals, as well as vegetable fat. They are also present in the blood to enable the bidirectional transference of adipose fat and blood glucose from the liver, and are a major component of human skin oils. (Wikipedia) De novo biosynthesis of triglycerides is also known as the phosphatidic acid pathway, and it is mainly associated with the liver and adipose tissue. All membrane-localized enzymes are coloured dark green in the image. First, dihydroxyacetone phosphate (or glycerone phosphate) from glycolysis is used by the cytosolic enzyme glycerol-3-phosphate dehydrogenase [NAD(+)] to synthesize sn-glycerol 3-phosphate. Second, the mitochondrial outer membrane enzyme glycerol-3-phosphate acyltransferase esterifies an acyl-group to the sn-1 position of sn-glycerol 3-phosphate to form 1-acyl-sn-glycerol 3-phosphate (lysophosphatidic acid or LPA). The next three steps are localized to the endoplasmic reticulum membrane. The enzyme 1-acyl-sn-glycerol-3-phosphate acyltransferase converts LPA into phosphatidic acid (1,2-diacyl-sn-glycerol 3-phosphate) by esterifying an acyl-group to the sn-2 position of the glycerol backbone. Next, magnesium-dependent phosphatidate phosphatase catalyzes the conversion of phosphatidic acid into diacylglycerol. Last, the enzyme diacylglycerol O-acyltransferase synthesizes triacylglycerol from diacylglycerol and a fatty acyl-CoA.

Proteins:
Glycerol-3-phosphate dehydrogenase [NAD(+)], cytoplasmic (Gpd1, P13707); Glycerol-3-phosphate dehydrogenase [NAD(+)], cytoplasmic (Gpd1, Q5DTS5); Glycerol-3-phosphate acyltransferase; 1-acyl-sn-glycerol-3-phosphate acyltransferase

Genes in the diagram:
Gpam, Agpat1, Lpin1, Dgat1

Metabolites:
Coenzyme A; DG(20:2(11Z,14Z)/16:0/0:0); Dihydroxyacetone phosphate; Docosahexaenoyl-CoA; Eicosadienoyl-CoA; Glycerol 3-phosphate; Hydrogen Ion; LysoPA(20:2(11Z,14Z)/0:0); NAD; NADH; PA(20:2(11Z,14Z)/16:0); Phosphate; TG(20:2(11Z,14Z)/16:0/22:6(4Z,7Z,10Z,13Z,16Z,19Z)); Water

Reactions among these elements:
1. PA(20:2(11Z,14Z)/16:0) + Water => DG(20:2(11Z,14Z)/16:0/0:0) + Phosphate; catalysed by Phosphatidate phosphatase
2. DG(20:2(11Z,14Z)/16:0/0:0) + Docosahexaenoyl-CoA => TG(20:2(11Z,14Z)/16:0/22:6(4Z,7Z,10Z,13Z,16Z,19Z)) + Coenzyme A; catalysed by Diacylglycerol O-acyltransferase
3. Dihydroxyacetone phosphate + NADH => Glycerol 3-phosphate + NAD; catalysed by Glycerol-3-phosphate dehydrogenase [NAD(+)], cytoplasmic (Gpd1)
4. Eicosadienoyl-CoA + Glycerol 3-phosphate => Coenzyme A + LysoPA(20:2(11Z,14Z)/0:0); catalysed by Glycerol-3-phosphate acyltransferase (Gpam)